One subsystem of SRR9205971.asm1 (Gibbons-Lab/2021_microbiome_course_data), a genome-scale metabolic model of an organism or community that the file does not name: 20 reactions and 15 genes.
The model file names no subsystems; reactions are grouped by the subsystem or pathway that their identifiers have in BiGG, VMH, KEGG or MetaCyc, so a group may be only a fragment of its pathway.

1. Dihydroxy-acid dehydratase (2,3-dihydroxy-3-methylbutanoate), EC 4.2.1.9
   (R)-2,3-Dihydroxy-3-methylbutanoate → 3-Methyl-2-oxobutanoate + H2O  (cytosol)
   Genes: k141_27_31

2. 2-isopropylmalate synthase, EC 2.3.3.13
   3-Methyl-2-oxobutanoate + Acetyl-CoA + H2O → 3-Carboxy-3-hydroxy-4-methylpentanoate + CoA + H+  (cytosol)
   Genes: k141_27_24 or k141_27_27

3. 2-isopropylmalate hydratase, EC 4.2.1.33
   2-Isopropylmaleate + H2O ⇌ 3-Carboxy-3-hydroxy-4-methylpentanoate  (cytosol)
   Genes: k141_27_25 or k141_27_26 or (k141_27_25 and k141_27_26)

4. Valine transaminase, EC 2.6.1.42, 2.6.1.6
   2-Oxoglutarate + L-Valine ⇌ 3-Methyl-2-oxobutanoate + L-Glutamate  (cytosol)
   Genes: k141_33_102 or k141_40_104

5. Valine-pyruvate aminotransferase, EC 2.6.1.66
   3-Methyl-2-oxobutanoate + L-Alanine ⇌ Pyruvate + L-Valine  (cytosol)
   Genes: k141_1_124

6. 2-aceto-2-hydroxybutanoate synthase, EC 2.2.1.6
   2-Oxobutanoate + H+ + Pyruvate → (S)-2-Aceto-2-hydroxybutanoate + CO2  (cytosol)
   Genes: k141_27_32

7. Ketol-acid reductoisomerase (2-Acetolactate), EC 1.1.1.86
   (S)-2-Aceto-2-hydroxybutanoate + H+ + NADPH ⇌ (R)-2,3-Dihydroxy-3-methylpentanoate + NADP+  (cytosol)
   Genes: k141_27_34

8. Dihydroxy-acid dehydratase (2,3-dihydroxy-3-methylpentanoate), EC 4.2.1.9
   (R)-2,3-Dihydroxy-3-methylpentanoate → (S)-3-Methyl-2-oxopentanoate + H2O  (cytosol)
   Genes: k141_27_31

9. Isoleucine transaminase, EC 2.6.1.42
   2-Oxoglutarate + L-Isoleucine ⇌ (S)-3-Methyl-2-oxopentanoate + L-Glutamate  (cytosol)
   Genes: k141_40_104

10. Leucine transaminase, EC 2.6.1.42, 2.6.1.6, 2.6.1.67
   2-Oxoglutarate + L-Leucine ⇌ 4-Methyl-2-oxopentanoate + L-Glutamate  (cytosol)
   Genes: k141_40_104

11. Acetolactate synthase, EC 2.2.1.6
   H+ + 2 Pyruvate → (S)-2-Acetolactate + CO2  (cytosol)
   Genes: k141_27_32

12. Ketol-acid reductoisomerase (2,3-dihydroxy-3-methylbutanoate), EC 1.1.1.383, 1.1.1.86
   (R)-2,3-Dihydroxy-3-methylbutanoate + NADP+ ⇌ (S)-2-Acetolactate + H+ + NADPH  (cytosol)
   Genes: k141_27_34

13. IBHH
   2 methylbutyraldehyde + NADH ⇌ H+ + Isobutanol + NAD+  (cytosol)
   Genes: k141_1_54 or k141_34_27

14. 3-isopropylmalate dehydrogenase, EC 1.1.1.85
   3-Carboxy-2-hydroxy-4-methylpentanoate + NAD+ → 3-Carboxy-4-methyl-2-oxopentanoate + H+ + NADH  (cytosol)
   Genes: k141_27_28

15. 2-Oxo-4-methyl-3-carboxypentanoate decarboxylation, EC 1.1.1.85
   3-Carboxy-4-methyl-2-oxopentanoate + H+ → 4-Methyl-2-oxopentanoate + CO2  (cytosol)
   Genes: k141_27_28 or k141_40_104 (can also be spontaneous)

16. 3-isopropylmalate dehydratase, EC 4.2.1.33
   3-Carboxy-2-hydroxy-4-methylpentanoate ⇌ 2-Isopropylmaleate + H2O  (cytosol)
   Genes: k141_27_25 or k141_27_26 or (k141_27_25 and k141_27_26)

17. MB2CFO
   FAD + 2-methylbutanoyl-CoA → Trans-2-Methylbut-2-enoyl-CoA + FADH2 + 4 H+  (cytosol)
   Genes: k141_65_49

18. Methylmalonate semialdehyde dehydrogenase, EC 1.2.1.27
   2-Methyl-3-oxopropanoate + CoA + NAD+ → CO2 + NADH + Propanoyl-CoA  (cytosol)

19. L-threonine deaminase, EC 4.3.1.19
   L-Threonine → 2-Oxobutanoate + Ammonium  (cytosol)
   Genes: k141_1_126 or k141_27_32

20. Isoleucine biosynthesi step i
   2-Oxobutanoate + Hydroxy ethyl Thiamin diphosphate → (S)-2-Aceto-2-hydroxybutanoate + Thiamine diphosphate  (cytosol)
   Genes: k141_27_32

Genes: k141_27_32, k141_27_31, k141_1_54, k141_34_27, k141_40_104, k141_27_28, k141_27_25, k141_27_26, k141_27_24, k141_27_27, k141_27_34, k141_65_49, k141_1_126, k141_33_102, k141_1_124

Subsystem: Valine, leucine, and isoleucine metabolism